Path2Models BMID000000140773: Amino sugar and nucleotide sugar metabolism
Organism: Rickettsia rhipicephali (strain 3-7-female6-CWPP)
7 reactions and 5 genes.
The model assigns no subsystems; reactions are grouped by the KEGG pathway of their KEGG reaction, so a group may be only a fragment of its pathway. Arrows are two-way because the pipeline did not curate directions.

- H2O + UDP-N-acetyl-alpha-D-glucosamine(2-) ⇌ H(+) + UDP + N-acetyl-alpha-D-mannosamine in the intracellular. UDP-N-acetyl-D-glucosamine 2-epimerase (EC 3.2.1.-, 3.2.1.183, 5.1.3.14), encoded by MCC_03145. KEGG R00414.
- alpha-D-mannose 1-phosphate(2-) ⇌ D-mannopyranose 6-phosphate(2-) in the intracellular. D-mannose 6-phosphate 1,6-phosphomutase (EC 5.4.2.8), encoded by MCC_04245. KEGG R01818.
- UDP-N-acetyl-alpha-D-glucosamine(2-) ⇌ UDP-N-acetyl-alpha-D-mannosamine in the intracellular. UDP-N-acetyl-D-glucosamine 2-epimerase (EC 5.1.3.14), encoded by MCC_03145. KEGG R00420.
- UDP-N-acetyl-alpha-D-glucosamine(2-) + phosphoenolpyruvate ⇌ UDP-N-acetyl-3-O-(1-carboxylatovinyl)-alpha-D-glucosamine + phosphate in the intracellular. Phosphoenolpyruvate:UDP-N-acetyl-D-glucosamine 1-carboxyvinyl-transferase (EC 2.5.1.7), encoded by MCC_05505. KEGG R00660.
- H(+) + NADH(2-) + UDP-N-acetyl-3-O-(1-carboxylatovinyl)-alpha-D-glucosamine ⇌ UDP-N-acetyl-alpha-D-muramate + NAD(+) in the intracellular. UDP-N-acetylmuramate:NADP+ oxidoreductase (EC 1.1.1.158), encoded by MCC_02450. KEGG R03191.
- H2O + UDP-D-glucose(2-) + 2 NAD(+) ⇌ 3 H(+) + 2 NADH(2-) + UDP-alpha-D-glucuronate(3-) in the intracellular. UDP-glucose:NAD+ 6-oxidoreductase (EC 1.1.1.22), encoded by MCC_07095. KEGG R00286.
- H(+) + UDP-N-acetyl-3-O-(1-carboxylatovinyl)-alpha-D-glucosamine + NADPH ⇌ NADP(+) + UDP-N-acetyl-alpha-D-muramate in the intracellular. UDP-N-acetylmuramate:NADP+ oxidoreductase (EC 1.1.1.158), encoded by MCC_02450. KEGG R03192.

Genes: MCC_07095, MCC_03145, MCC_04245, MCC_05505, MCC_02450